GeneralModelUpdatedV2 (HelikarLab/COMO): Pyrimidine catabolism
Organism: Homo sapiens
34 reactions and 29 genes.

- Pyruvate + D-3-Amino-Isobutanoate ⇌ 2-Methyl-3-Oxopropanoate + L-Alanine in the mitochondrion. D-3-Amino-Isobutanoate:Pyruvate Aminotransferase, Mitochondrial (EC 2.6.1.40), encoded by AGXT2. PMID 5773299.
- 2-Oxoglutarate + D-3-Amino-Isobutanoate ⇌ 2-Methyl-3-Oxopropanoate + L-Glutamate in the mitochondrion. (R)-3-Amino-2-Methylpropanoate:2-Oxoglutarate Aminotransferase (EC 2.6.1.22), encoded by ABAT. PMID 5773299.
- H2O + 5,6-Dihydrouracil → H+ + N-Carbamoyl-Beta-Alaninate in the cytosol. Dihydropyrimidinase (5, 6-Dihydrouracil) (EC 3.5.2.2), encoded by DPYS or DPYSL3 or DPYSL2. PMID 8973361.
- H2O + 2 H+ + N-Carbamoyl-Beta-Alaninate → Ammonium + CO2 + Beta-Alanine in the cytosol. B-Ureidopropionase (EC 3.5.1.6), encoded by UPB1. PMID 10542323, 12450676.
- NADP+ + 5,6-Dihydrouracil ⇌ H+ + NADPH + Uracil in the cytosol. Dihydrouracil Dehydrogenase (NADP) (EC 1.3.1.2), encoded by DPYD. PMID 1512248, 8221682. _01-26-05 IT based on Lu et al., JBC,1992,24,17102-17109
- Orthophosphate + Uridine ⇌ Uracil + Alpha-D-Ribose 1-Phosphate in the cytosol. Pyrimidine-Nucleoside Phosphorylase (Uracil) (EC 2.4.2.2), encoded by UPP1 or UPP2. PMID 11278417, 12084455, 12849978, 7488099. JLR- added reversible form of PYNP2
- H2O + Uridine-5'-Monophosphate → Orthophosphate + Uridine in the lysosome. 5'-Nucleotidase (UMP), Lysosomal (EC 3.1.3.5), encoded by ACP2 or ACP3 or ACP6 or ACP5. Wide specificity for 5'-nucleotides Also see EC 3.1.3.31 IT
- H2O + Cytidine 5'-Monophosphate → Orthophosphate + Cytidine in the lysosome. 5'-Nucleotidase (CMP), Lysosomal (EC 3.1.3.5), encoded by ACP2 or ACP3 or ACP6 or ACP5. Wide specificity for 5'-nucleotides Also see EC 3.1.3.31 IT
- H2O + Deoxythymidine-5'-Phosphate → Orthophosphate + Thymidine in the lysosome. 5'-Nucleotidase (dTMP), Lysosomal (EC 3.1.3.5), encoded by ACP2 or ACP3 or ACP6 or ACP5. Wide specificity for 5'-nucleotides Also see EC 3.1.3.31 IT
- H2O + Cytidine-5'-Triphosphate ⇌ H+ + Orthophosphate + Cytidine-5'-DIphosphate in the extracellular space. CTP Diphosphohydrolase (EC 3.6.1.5), encoded by ENTPD1 or ENTPD3 or ENTPD8. PMID 15652174, 16752921, 17095758.
- H2O + Cytidine-5'-DIphosphate ⇌ H+ + Orthophosphate + Cytidine 5'-Monophosphate in the extracellular space. CDP Diphosphohydrolase (EC 3.6.1.5), encoded by ENTPD1 or ENTPD3 or ENTPD8. PMID 15652174, 16752921, 17095758.
- H2O + Uridine-5'-TrIphosphate → H+ + Uridine-5'-Monophosphate + Diphosphate in the extracellular space. Uridine Triphosphate Pyrophosphohydrolase (EC 3.6.1.19), encoded by ITPA. PMID 15652174, 16752921, 17095758.
- NAD+ + 5,6-Dihydrouracil → H+ + NADH + Uracil in the cytosol. 5, 6-Dihydrouracil:NAD+ Oxidoreductase (EC 1.3.1.1), no gene assigned. PMID 1260500.
- H+ + NADH + Thymine → NAD+ + 5,6-Dihydrothymine in the mitochondrion. 5, 6-Dihydrothymine:NAD+ Oxidoreductase (EC 1.3.1.1), no gene assigned. PMID 1260500, 8615641.
- H2O + Deoxyguanosine-5'-Triphosphate ⇌ H+ + Dgmp + Diphosphate in the extracellular space. 2-Deoxyguanosine 5-Triphosphate Pyrophosphohydrolase (EC 3.6.1.19), encoded by ITPA. PMID 15652174, 16752921, 17095758.
- H2O + Deoxythymidine-5'-Triphosphate ⇌ H+ + Orthophosphate + Deoxythymidine-5'-Diphosphate in the extracellular space. DTTP Nucleotidohydrolase (EC 3.6.1.39), encoded by ENTPD1 or ENTPD3 or ENTPD8. PMID 1320895, 6097526, 6297538.
- H2O + Deoxythymidine-5'-Diphosphate ⇌ H+ + Orthophosphate + Deoxythymidine-5'-Phosphate in the extracellular space. DTDP Diphosphohydrolase (EC 3.6.1.5), encoded by ENTPD1 or ENTPD3 or ENTPD8. PMID 15652174, 16752921, 17095758.
- H2O + Deoxyuridine-5'-Triphosphate → H+ + Diphosphate + Deoxyuridine-5'-Monophosphate in the cytosol. DUTP Diphosphatase (EC 3.6.1.-, 3.6.1.23, 3.6.1.9), no gene assigned.
- H2O + Deoxyuridine-5'-Monophosphate → Orthophosphate + Deoxyuridine in the cytosol. 5'-Nucleotidase (dUMP) (EC 3.1.3.5), encoded by NT5C or NT5C3A. PMID 10899995. Wide specificity for 5'-nucleotides Also see EC 3.1.3.31
- H2O + H+ + Deoxycytidylic Acid ⇌ Ammonium + Deoxyuridine-5'-Monophosphate in the cytosol. DCMP Deaminase (EC 3.5.4.12), encoded by DCTD. PMID 7642519, 7685356.
- H2O + Uridine-5'-Monophosphate → Orthophosphate + Uridine in the cytosol. 5'-Nucleotidase (UMP) (EC 3.1.3.5), encoded by NT5C3A. PMID 11795870. Wide specificity for 5'-nucleotides Also see EC 3.1.3.31
- H2O + Cytidine 5'-Monophosphate → Orthophosphate + Cytidine in the cytosol. 5'-Nucleotidase (CMP) (EC 3.1.3.5), encoded by NT5C3A or NT5C2 or NT5C1A or NT5C or NT5E or NT5C1B. PMID 11795870. Wide specificity for 5'-nucleotides Also see EC 3.1.3.31
- H2O + H+ + Cytidine → Ammonium + Uridine in the cytosol. Cytidine Deaminase (EC 3.5.4.5), encoded by CDA or AICDA. PMID 14744791, 15087440, 7923172, 8001985, 8422236.
- H2O + Deoxythymidine-5'-Phosphate → Orthophosphate + Thymidine in the cytosol. 5'-Nucleotidase (dTMP) (EC 3.1.3.5), encoded by NT5C or NT5C2 or NT5C1A or NT5C3A or NT5E or NT5C1B. PMID 4291247. Wide specificity for 5'-nucleotides Also see EC 3.1.3.31. Not clear whether it is cytosolic but enzymes in this metabolism often are
- Orthophosphate + Thymidine ⇌ 2-Deoxy-D-Ribose 1-Phosphate + Thymine in the cytosol. Thymidine Phosphorylase (EC 2.4.2.4), encoded by TYMP. PMID 7028324, 718961, 9693094.
- H2O + 2-Deoxy-D-Ribose 1-Phosphate → Orthophosphate + 2-Deoxy-D-Ribose in the cytosol. 2-Deoxy-D-Ribose 1-Phosphate Phosphorylase (EC 3.1.3.10), no gene assigned. PMID 9693094.
- NADP+ + 5,6-Dihydrothymine ⇌ H+ + NADPH + Thymine in the cytosol. Dihydrothymin Dehydrogenase (NADP) (EC 1.3.1.2), encoded by DPYD. PMID 1512248, 8221682. _01-26-05 IT based on Lu et al., JBC,1992,24,17102-17109
- H+ + NADH + Thymine → NAD+ + 5,6-Dihydrothymine in the cytosol. 5, 6-Dihydrothymine:NAD+ Oxidoreductase (EC 1.3.1.1), no gene assigned. PMID 1260500, 8615641.
- H2O + 5,6-Dihydrothymine → H+ + 3-Ureidoisobutyrate in the cytosol. Dihydropyrimidinase (Dihydrothymine) (EC 3.5.2.2), encoded by DPYS. Also acts on dihydrothymine and hydantoin. Found not specific evidence in PubMed, but Dihydropyrimidinase is supposed to be in cytosol and catalyze this reaction. Old information
- H2O + 2 H+ + 3-Ureidoisobutyrate → Ammonium + CO2 + D-3-Amino-Isobutanoate in the cytosol. Beta-Ureidopropionase (D-3-Amino-Isobutanoate Forming) (EC 3.5.1.6), encoded by UPB1. PMID 11508704, 5773299.
- H2O + H+ + Cytosine → Ammonium + Uracil in the cytosol. Cytosine Deaminase (EC 3.5.4.1), no gene assigned. JLR. Part of a famous suicide gene combination with 5-fluorocytosine
- H2O + H+ + Deoxycytidine → Ammonium + Deoxyuridine in the cytosol. Deoxycytidine Deaminase (EC 3.5.4.14), encoded by CDA or AICDA. PMID 14744791, 15087440, 7923172, 8001985, 8422236.
- ATP + Deoxycytidine → H+ + ADP + Deoxycytidylic Acid in the cytosol. ATP:Deoxycitidine 5-Phosphotransferase (EC 2.7.1.74), encoded by DCK. PMID 12036920, 1657002, 213049, 8399394, 9342341, 9593124.
- H2O + Deoxycytidylic Acid → Orthophosphate + Deoxycytidine in the cytosol. 5'-Nucleotidase (dCMP) (EC 3.1.3.5), encoded by NT5C1B or NT5C or GUCA1A or NT5C1A or NT5C3A or NT5E. PMID 11133996. Wide specificity for 5'-nucleotides Also see EC 3.1.3.31